Lactobacillus sakei subsp. sakei LS25 (Tjmoutinho/Lactobacillus): Peptidoglycan biosynthesis
Organism: Latilactobacillus sakei subsp. sakei LS25
7 reactions and 5 genes.
The model file names no subsystems; reactions are grouped by the subsystem or pathway that their identifiers have in BiGG, VMH, KEGG or MetaCyc, so a group may be only a fragment of its pathway.

reaction | equation | compartment | EC | gene rule | PMID
rxn02009_c: UDP-N-acetylmuramoyl-L-alanyl-D-glutamate:L-lysine gamma-ligase (ADP-forming) | ATP + L-Lysine + UDP-N-acetylmuramoyl-L-alanyl-D-glutamate <-> ADP + Phosphate + H+ + UDP-N-acetylmuramoyl-L-alanyl-D-glutamyl-L-lysine | cytosol | 6.3.2.7 | 1285582_._4_._peg_._1372 | -
rxn03901_c: Undecaprenyl-diphosphate phosphohydrolase | H2O + Bactoprenyl diphosphate -> Phosphate + 2 H+ + Undecaprenylphosphate | cytosol | 3.6.1.27 | 1285582_._4_._peg_._1480 | -
rxn03903_c: UDPMurAc(oyl-L-Ala-D-gamma-Glu-L-Lys-D-Ala-D-Ala):undecaprenyl-phosphate phospho-N-acetylmuramoyl-pentapeptide-transferase | Undecaprenylphosphate + UDPMurAc(oyl-L-Ala-D-gamma-Glu-L-Lys-D-Ala-D-Ala) <-> UMP + MurAc(oyl-L-Ala-D-gamma-Glu-L-Lys-D-Ala-D-Ala)-diphospho- undecaprenol | cytosol | 2.7.8.13 | 1285582_._4_._peg_._772 | -
rxn03904_c: UDP-N-acetylmuramoyl-L-alanyl-gamma-D-glutamyl-meso-2,6-diaminopimeloyl-D-alanyl-D-alanine:undecaprenyl-phosphate phospho-N-acetylmuramoyl-pentapeptide-transferase | Undecaprenylphosphate + UDP-N-acetylmuramoyl-L-alanyl-D-glutamyl-6-carboxy-L-lysyl-D-alanyl- D-alanine <-> UMP + Undecaprenyl-diphospho-N-acetylmuramoyl-L-alanyl-D-glutamyl-meso-2-6-diaminopimeloyl-D-alanyl-D-alanine | cytosol | 2.7.8.13 | 1285582_._4_._peg_._772 | -
rxn03408_c: UDP-N-acetyl-D-glucosamine:undecaprenyl-diphospho-N-acetylmuramoyl-L-alanyl-gamma-D-glutamyl-meso-2,6-diaminopimeloyl-D-alanyl-D-alanine 4-beta-N-acetylglucosaminlytransferase | UDP-N-acetylglucosamine + Undecaprenyl-diphospho-N-acetylmuramoyl-L-alanyl-D-glutamyl-meso-2-6-diaminopimeloyl-D-alanyl-D-alanine <-> UDP + Undecaprenyl-diphospho-N-acetylmuramoyl--N-acetylglucosamine-L-ala-D-glu-meso-2-6-diaminopimeloyl-D-ala-D-ala | cytosol | 2.4.1.227 | 1285582_._4_._peg_._774 | -
rxn03933_c: UDP-N-acetyl-D-glucosamine:N-acetyl-alpha-D-muramyl(oyl-L-Ala-gamma-D-Glu-L-Lys-D-Ala-D-Ala)-diphosphoundecaprenol 4-beta-N-acetylglucosaminlytransferase | UDP-N-acetylglucosamine + MurAc(oyl-L-Ala-D-gamma-Glu-L-Lys-D-Ala-D-Ala)-diphospho- undecaprenol <-> UDP + Undecaprenyl-diphospho-N-acetylmuramoyl-(N-acetylglucosamine)-L-alanyl-gamma-D-glutamyl-L-lysyl-D-alanyl-D-alanine | cytosol | 2.4.1.227 | 1285582_._4_._peg_._774 | -
rxn03407_c: Undecaprenyl-diphospho-N-acetylmuramoyl-(N-acetylglucosamine)-L-alanyl-gamma-D-glutamyl-L-lysyl-D-alanyl-D-alanine:ammonia ligase (ADP-forming) | ATP + NH3 + Undecaprenyl-diphospho-N-acetylmuramoyl-(N-acetylglucosamine)-L-alanyl-gamma-D-glutamyl-L-lysyl-D-alanyl-D-alanine -> ADP + Phosphate + H+ + Undecaprenyl-diphospho-N-acetylmuramoyl-(N-acetylglucosamine)-L-alanyl-D-isoglutaminyl-L-lysyl-D-alanyl-D-alanine | cytosol | 6.3.5.- | 1285582_._4_._peg_._1362 | -

Genes: 1285582_._4_._peg_._774, 1285582_._4_._peg_._772, 1285582_._4_._peg_._1372, 1285582_._4_._peg_._1362, 1285582_._4_._peg_._1480